Gut microbiome atlas model msp_0145: Folate biosynthesis
Organism: Parasutterella excrementihominis (metagenomic species pangenome msp_0145)
13 reactions.
The model file names no subsystems; reactions are grouped by the subsystem or pathway that their identifiers have in BiGG, VMH, KEGG or MetaCyc, so a group may be only a fragment of its pathway.

1. GTP 7,8-8,9-dihydrolase, EC 3.5.4.16
   H2O + GTP -> Formamidopyrimidine nucleoside triphosphate  (cytosol)

2. Formamidopyrimidine nucleoside triphosphate 7,8-8,9-dihydrolase, EC 3.5.4.16
   H2O + Formamidopyrimidine nucleoside triphosphate <-> Formate + H+ + 2,5-Diaminopyrimidine nucleoside triphosphate  (cytosol)

3. GTP 7,8-8,9-dihydrolase, EC 3.5.4.16, 6.-.-.-
   2,5-Diaminopyrimidine nucleoside triphosphate <-> 2,5-Diamino-6-(5'-triphosphoryl-3',4'-trihydroxy-2'-oxopentyl)- amino-4-oxopyrimidine  (cytosol)

4. 2-Amino-4-hydroxy-6-(erythro-1,2,3-trihydroxypropyl), EC 3.5.4.16
   2,5-Diamino-6-(5'-triphosphoryl-3',4'-trihydroxy-2'-oxopentyl)- amino-4-oxopyrimidine -> H2O + 7,8-Dihydroneopterin 3'-triphosphate  (cytosol)

5. 2-Amino-4-hydroxy-6-(erythro-1,2,3-trihydroxypropyl), EC 4.2.3.12
   7,8-Dihydroneopterin 3'-triphosphate <-> H+ + Triphosphate + 6-Pyruvoyltetrahydropterin  (cytosol)

6. Tetrahydrofolate:L-glutamate gamma-ligase (ADP-forming), EC 6.3.2.17
   ATP + L-Glutamate + Tetrahydrofolate -> ADP + Phosphate + H+ + THF-L-glutamate  (cytosol)

7. NADH:6,7-dihydropteridine oxidoreductase, EC 1.5.1.34
   NADH + H+ + Dihydrobiopterin -> NAD + Tetrahydrobiopterin  (cytosol)

8. NADPH:6,7-dihydropteridine oxidoreductase, EC 1.5.1.34
   NADPH + H+ + Dihydrobiopterin -> NADP + Tetrahydrobiopterin  (cytosol)

9. 2-Amino-4-hydroxy-6-(D-erythro-1,2,3-trihydroxypropyl)-7,8-, EC 4.1.2.25
   Dihydroneopterin <-> Glycolaldehyde + 6-hydroxymethyl dihydropterin  (cytosol)

10. 2-Amino-4-hydroxy-6-hydroxymethyl-7,8-dihydropteridine:4-, EC 2.5.1.15
   ABEE + 6-hydroxymethyl dihydropterin -> H2O + Dihydropteroate  (cytosol)

11. 7,8-dihydropteroate:L-glutamate ligase (ADP-forming), EC 6.3.2.12, 6.3.2.17
   ATP + L-Glutamate + Dihydropteroate -> ADP + Phosphate + H+ + Dihydrofolate  (cytosol)

12. ATP:2-amino-4-hydroxy-6-hydroxymethyl-7,8-dihydropteridine, EC 2.7.6.3
   ATP + 6-hydroxymethyl dihydropterin -> AMP + 2-Amino-4-hydroxy-6-hydroxymethyl-7-8-dihydropteridinediphosphate  (cytosol)

13. 2-Amino-4-hydroxy-6-hydroxymethyl-7,8-dihydropteridine-, EC 2.5.1.15
   ABEE + 2-Amino-4-hydroxy-6-hydroxymethyl-7-8-dihydropteridinediphosphate -> PPi + Dihydropteroate  (cytosol)